Arginine and proline metabolism in Escherichia coli (genome 562.46737)
Subsystem of BiGGr 562_46737, a genome-scale metabolic model of Escherichia coli (genome 562.46737). It holds 38 reactions and 39 genes.
The model file names no subsystems; reactions are grouped by the subsystem or pathway that their identifiers have in BiGG, VMH, KEGG or MetaCyc, so a group may be only a fragment of its pathway.

reaction | equation | compartment | EC | gene rule | PMID
acetylornithine deacetylase | N(2)-acetyl-L-ornithine + water → acetate + L-ornithinium(1+) | cytosol | 3.5.1.14, 3.5.1.16 | BNDDDPBB_05121 | -
ornithine carbamoyltransferase | carbamoyl phosphate(2-) + L-ornithinium(1+) ⇌ L-citrulline + hydron + hydrogenphosphate | cytosol | - | BNDDDPBB_04815 or BNDDDPBB_04815 | -
argininosuccinate synthase | L-aspartate(1-) + ATP(4-) + L-citrulline → adenosine 5'-monophosphate(2-) + (N(omega)-L-arginino)succinate(1-) + hydron + diphosphate(3-) | cytosol | 6.3.4.5 | BNDDDPBB_00642 | -
argininosuccinate lyase | (N(omega)-L-arginino)succinate(1-) ⇌ L-argininium(1+) + fumarate(2-) | cytosol | 4.3.2.1 | BNDDDPBB_05118 | -
arginine decarboxylase | L-argininium(1+) + hydron → agmatinium(2+) + carbon dioxide | cytosol | 4.1.1.19 | BNDDDPBB_04949 | -
agmatinase | agmatinium(2+) + water → 1,4-butanediammonium + carbamimidic acid | cytosol | 3.5.3.11 | BNDDDPBB_00873 | -
Putrescine Transaminase | 2-oxoglutarate(2-) + 1,4-butanediammonium → 4-ammoniobutanal + L-glutamate(1-) | cytosol | 2.6.1.29, 2.6.1.82 | BNDDDPBB_00740 | -
Aminobutyraldehyde dehydrogenase | 4-ammoniobutanal + water + NAD(1-) → gamma-aminobutyric acid + 2 hydron + NADH(2-) | cytosol | 1.2.1.-, 1.2.1.19, 1.2.1.3 | BNDDDPBB_02549 | -
4-aminobutyrate transaminase | gamma-aminobutyric acid + 2-oxoglutarate(2-) → L-glutamate(1-) + 4-oxobutanoate | cytosol | 2.6.1.19 | BNDDDPBB_01177 or BNDDDPBB_02849 | -
acetylornithine transaminase | N(2)-acetyl-L-ornithine + 2-oxoglutarate(2-) ⇌ 2-acetamido-5-oxopentanoate + L-glutamate(1-) | cytosol | 2.6.1.11 | BNDDDPBB_02262 or BNDDDPBB_00474 or BNDDDPBB_01177 or BNDDDPBB_02849 | -
N-acetyl-g-glutamyl-phosphate reductase | 2-acetamido-5-oxopentanoate + NADP(3-) + hydrogenphosphate ⇌ N-acetyl-L-gamma-glutamyl phosphate(3-) + hydron + NADPH(4-) | cytosol | 1.2.1.38 | BNDDDPBB_05120 | -
glutamate-5-semialdehyde dehydrogenase | L-gamma-glutamyl phosphate(2-) + hydron + NADPH(4-) → L-glutamic 5-semialdehyde zwitterion + NADP(3-) + hydrogenphosphate | cytosol | 1.2.1.41 | BNDDDPBB_04415 | -
L-glutamate 5-semialdehyde dehydratase (spontaneous) | L-glutamic 5-semialdehyde zwitterion → (S)-1-pyrroline-5-carboxylate + water + hydron | cytosol | - | none (spontaneous) | -
adenosylmethionine decarboxylase | (S)-S-adenosyl-L-methionine + hydron → S-adenosylmethioninaminium + carbon dioxide | cytosol | 4.1.1.50 | BNDDDPBB_04566 | -
spermidine synthase | S-adenosylmethioninaminium + 1,4-butanediammonium → 5'-S-methyl-5'-thioadenosine + hydron + spermidine(3+) | cytosol | 2.5.1.16 | BNDDDPBB_04565 | -
methylthioadenosine nucleosidase | 5'-S-methyl-5'-thioadenosine + water → S-methyl-5-thio-D-ribofuranose + adenine | cytosol | 3.2.2.16, 3.2.2.9 | BNDDDPBB_04527 | -
pyrroline-5-carboxylate reductase | (S)-1-pyrroline-5-carboxylate + 2 hydron + NADPH(4-) → NADP(3-) + L-proline | cytosol | 1.5.1.2 | BNDDDPBB_04256 | -
succinate-semialdehyde dehydrogenase (NADP) | water + NADP(3-) + 4-oxobutanoate → 2 hydron + NADPH(4-) + succinate(2-) | cytosol | 1.2.1.16, 1.2.1.79 | BNDDDPBB_02635 or BNDDDPBB_01178 | -
Succinylarginine dihydrolase | 2 water + 2 hydron + N(2)-(3-carboxylatopropionyl)-L-arginine(1-) → carbon dioxide + 2 ammonium + N(2)-succinyl-L-ornithinate(1-) | cytosol | 3.5.3.23 | BNDDDPBB_02265 | -
Succinylornithine transaminase | 2-oxoglutarate(2-) + N(2)-succinyl-L-ornithinate(1-) → L-glutamate(1-) + N-succinyl-L-glutamic 5-semialdehyde(2-) | cytosol | 2.6.1.81 | BNDDDPBB_02262 | -
glutamate 5-kinase | ATP(4-) + L-glutamate(1-) → ADP(3-) + L-gamma-glutamyl phosphate(2-) | cytosol | 2.7.2.11 | BNDDDPBB_04416 | -
N-acetylglutamate synthase | acetyl-CoA(4-) + L-glutamate(1-) → N-acetyl-L-glutamate(2-) + coenzyme A(4-) + hydron | cytosol | 2.3.1.1 | BNDDDPBB_01014 | -
acetylglutamate kinase | N-acetyl-L-glutamate(2-) + ATP(4-) → N-acetyl-L-gamma-glutamyl phosphate(3-) + ADP(3-) | cytosol | 2.7.2.8 | BNDDDPBB_05119 | -
Ornithine Decarboxylase | hydron + L-ornithinium(1+) → carbon dioxide + 1,4-butanediammonium | cytosol | 4.1.1.17 | BNDDDPBB_00846 or BNDDDPBB_03965 | -
Succinylglutamic semialdehyde dehydrogenase | water + NAD(1-) + N-succinyl-L-glutamic 5-semialdehyde(2-) → 2 hydron + NADH(2-) + N-(3-carboxylatopropanoyl)-L-glutamate(3-) | cytosol | 1.2.1.71 | BNDDDPBB_02264 | -
Succinylglutamate desuccinylase | water + N-(3-carboxylatopropanoyl)-L-glutamate(3-) → L-glutamate(1-) + succinate(2-) | cytosol | 3.5.1.96 | BNDDDPBB_02266 | -
Proline dehydrogenase (q8) | L-proline + ubiquinone-8 → (S)-1-pyrroline-5-carboxylate + hydron + ubiquinol-8 | cytosol | - | BNDDDPBB_03437 | -
1-pyrroline-5-carboxylate dehydrogenase | (S)-1-pyrroline-5-carboxylate + 2 water + NAD(1-) → L-glutamate(1-) + hydron + NADH(2-) | cytosol | 1.2.1.88, 1.5.1.12 | BNDDDPBB_03437 | -
Glutathionylspermidine synthetase | ATP(4-) + glutathionate(1-) + spermidine(3+) → ADP(3-) + glutathionylspermidinium(2+) + hydron + hydrogenphosphate | cytosol | 6.3.1.8, 6.3.1.9 | BNDDDPBB_00822 | -
Glutathionylspermidine amidase | glutathionylspermidinium(2+) + water → glutathionate(1-) + spermidine(3+) | cytosol | 3.5.1.-, 3.5.1.78 | BNDDDPBB_00822 | -
Spermidine acetyltransferase | acetyl-CoA(4-) + spermidine(3+) → N(1)-acetylspermidinium(2+) + coenzyme A(4-) + hydron | cytosol | 2.3.1.57 | BNDDDPBB_02431 | -
Spermidine acetyltransferase (N8) | acetyl-CoA(4-) + spermidine(3+) → coenzyme A(4-) + hydron + N(8)-acetylspermidinium(2+) | cytosol | 2.3.1.57, 2.6.1.29 | BNDDDPBB_02431 | -
aminopropylcadaverine synthase | cadaverine(2+) + S-adenosylmethioninaminium → 5'-S-methyl-5'-thioadenosine + hydron + aminopropylcadaverine(3+) | cytosol | 2.5.1, 2.5.1.16 | BNDDDPBB_04565 | -
succinate-semialdehyde dehydrogenase (NAD) | water + NAD(1-) + 4-oxobutanoate → 2 hydron + NADH(2-) + succinate(2-) | cytosol | 1.2.1.16, 1.2.1.24 | BNDDDPBB_02635 | -
Arginine succinyltransferase | L-argininium(1+) + succinyl-CoA(5-) → coenzyme A(4-) + hydron + N(2)-(3-carboxylatopropionyl)-L-arginine(1-) | cytosol | 2.3.1.109 | BNDDDPBB_02263 | -
carbamoyl-phosphate synthase (glutamine-hydrolysing) | 2 ATP(4-) + L-glutamine + water + hydrogencarbonate → 2 ADP(3-) + carbamoyl phosphate(2-) + L-glutamate(1-) + 2 hydron + hydrogenphosphate | cytosol | 6.3.5.5 | BNDDDPBB_04653 and BNDDDPBB_04652 | -
arginine decarboxylase | L-argininium(1+) + hydron → agmatinium(2+) + carbon dioxide | periplasm | 4.1.1.19 | BNDDDPBB_00871 | -
aminopeptidase (pro-gly) | water + L-prolinylglycine zwitterion → glycine + L-proline | cytosol | - | BNDDDPBB_01315 or BNDDDPBB_03666 or BNDDDPBB_04809 or BNDDDPBB_04421 | -

Genes: BNDDDPBB_04415, BNDDDPBB_00740, BNDDDPBB_01177, BNDDDPBB_02849, BNDDDPBB_02635, BNDDDPBB_04566, BNDDDPBB_00873, BNDDDPBB_04949, BNDDDPBB_00642, BNDDDPBB_05120, BNDDDPBB_04565, BNDDDPBB_05121, BNDDDPBB_02263, BNDDDPBB_02266, BNDDDPBB_00822, BNDDDPBB_03437, BNDDDPBB_02431, BNDDDPBB_04256, BNDDDPBB_04815, BNDDDPBB_02262, BNDDDPBB_02264, BNDDDPBB_00474, BNDDDPBB_05118, BNDDDPBB_04653, BNDDDPBB_04652, BNDDDPBB_04416, BNDDDPBB_01178, BNDDDPBB_00871, BNDDDPBB_05119, BNDDDPBB_02265, BNDDDPBB_02549, BNDDDPBB_04527, BNDDDPBB_01014, BNDDDPBB_00846, BNDDDPBB_03965, BNDDDPBB_01315, BNDDDPBB_03666, BNDDDPBB_04809, BNDDDPBB_04421